A_muciniphila_BAA835 (cumbof/muODE): pyrimidine deoxyribonucleotide phosphorylation
Organism: an organism or community that the file does not name
8 reactions and 2 genes.

1. ATP:5-hydroxymethyldeoxycytidylate phosphotransferase, EC 2.7.4.12, 2.7.4.13, 2.7.4.9
   ADP + 2'-Deoxy-5-hydroxymethylcytidine-5'-diphosphate <-> H+ + ATP + 5-Hydroxymethyldeoxycytidylate  (cytosol)
   Genes: NC_010655_1_1895

2. ATP:UMP phosphotransferase, EC 2.7.4.22, 2.7.4.14
   H+ + ATP + UMP <-> ADP + UDP  (cytosol)
   Genes: NC_010655_1_1321

3. ATP:CMP phosphotransferase, EC 2.7.4.22, 2.7.4.14
   H+ + ATP + CMP -> ADP + CDP  (cytosol)
   Genes: NC_010655_1_1321

4. ATP:dCMP phosphotransferase, EC 2.7.4.22, 2.7.4.14
   H+ + ATP + dCMP <-> ADP + dCDP  (cytosol)
   Genes: NC_010655_1_1321

5. ATP:(d)GMP phosphotransferase, EC 2.7.4.12, 2.7.4.13, 2.7.4.9
   H+ + ATP + dGMP <-> ADP + dGDP  (cytosol)
   Genes: NC_010655_1_1895

6. ATP:dTMP phosphotransferase, EC 2.7.4.12, 2.7.4.13, 2.7.4.9
   H+ + ATP + dTMP <-> ADP + dTDP  (cytosol)
   Genes: NC_010655_1_1895

7. ATP:dUMP phosphotransferase, EC 2.7.4.12, 2.7.4.13, 2.7.4.9
   H+ + ATP + dUMP <-> ADP + dUDP  (cytosol)
   Genes: NC_010655_1_1895

8. ATP:deoxynucleoside-phosphate phosphotransferase, EC 2.7.4.12, 2.7.4.13, 2.7.4.9
   ATP + Deoxynucleoside phosphate <-> ADP + Deoxynucleoside diphosphate  (cytosol)
   Genes: NC_010655_1_1895

Genes: NC_010655_1_1895, NC_010655_1_1321